De Novo Triacylglycerol Biosynthesis TG(8:0/14:0/i-15:0) (SMP0037210, PW038113)

Organism: Homo sapiens
Category: Metabolic

Reactions and transport
1. NADH + Dihydroxyacetone phosphate + Hydrogen Ion => NAD + Glycerol 3-phosphate; enzyme: Glycerol-3-phosphate dehydrogenase [NAD(+)], cytoplasmic (GPD1)
2. Octanoyl-CoA + Glycerol 3-phosphate => Coenzyme A + LPA(8:0/0:0); enzyme: Glycerol-3-phosphate acyltransferase 1, mitochondrial (GPAM)
3. LPA(8:0/0:0) + Tetradecanoyl-CoA => Coenzyme A + PA(8:0/14:0); enzyme: 1-acyl-sn-glycerol-3-phosphate acyltransferase alpha (AGPAT1)
4. Water + PA(8:0/14:0) => DG(8:0/14:0/0:0) + Phosphate; enzyme: Phosphatidate phosphatase LPIN1 (LPIN1)
5. Isopentadecanoyl-CoA + DG(8:0/14:0/0:0) => Coenzyme A + TG(8:0/14:0/i-15:0); enzyme: Diacylglycerol O-acyltransferase 1 (DGAT1)

Linked pathways
Glycolysis via Dihydroxyacetone phosphate

Proteins
Glycerol-3-phosphate acyltransferase 1, mitochondrial (GPAM, Q9HCL2); Glycerol-3-phosphate dehydrogenase [NAD(+)], cytoplasmic (GPD1, P21695); 1-acyl-sn-glycerol-3-phosphate acyltransferase alpha (AGPAT1, Q99943); Diacylglycerol O-acyltransferase 1 (DGAT1, O75907); Phosphatidate phosphatase LPIN1 (LPIN1, Q14693)

Metabolites
Coenzyme A; DG(8:0/14:0/0:0); Dihydroxyacetone phosphate; Glycerol 3-phosphate; Hydrogen Ion; Isopentadecanoyl-CoA; LPA(8:0/0:0); NAD; NADH; Octanoyl-CoA; PA(8:0/14:0); Phosphate; TG(8:0/14:0/i-15:0); Tetradecanoyl-CoA; Water

Summary
A triglyceride (TG, triacylglycerol, TAG, or triacylglyceride) is an ester derived from glycerol and three fatty acids. Triglycerides are the main constituents of body fat in humans and other animals, as well as vegetable fat. They are also present in the blood to enable the bidirectional transference of adipose fat and blood glucose from the liver, and are a major component of human skin oils. (Wikipedia) De novo biosynthesis of triglycerides is also known as the phosphatidic acid pathway, and it is mainly associated with the liver and adipose tissue. All membrane-localized enzymes are coloured dark green in the image. First, dihydroxyacetone phosphate (or glycerone phosphate) from glycolysis is used by the cytosolic enzyme glycerol-3-phosphate dehydrogenase [NAD(+)] to synthesize sn-glycerol 3-phosphate. Second, the mitochondrial outer membrane enzyme glycerol-3-phosphate acyltransferase esterifies an acyl-group to the sn-1 position of sn-glycerol 3-phosphate to form 1-acyl-sn-glycerol 3-phosphate (lysophosphatidic acid or LPA). The next three steps are localized to the endoplasmic reticulum membrane. The enzyme 1-acyl-sn-glycerol-3-phosphate acyltransferase converts LPA into phosphatidic acid (1,2-diacyl-sn-glycerol 3-phosphate) by esterifying an acyl-group to the sn-2 position of the glycerol backbone. Next, magnesium-dependent phosphatidate phosphatase catalyzes the conversion of phosphatidic acid into diacylglycerol. Last, the enzyme diacylglycerol O-acyltransferase synthesizes triacylglycerol from diacylglycerol and a fatty acyl-CoA.

References
PMID 18238778, PMID 21873652, PMID 16214399, PMID 8944226, PMID 24549054, PMID 7772607, PMID 14702039, PMID 17974005